One subsystem of Path2Models BMID000000141486, a genome-scale metabolic model of Methanothermobacter marburgensis (strain DSM 2133 / 14651 / NBRC 100331 / OCM 82 / Marburg): 34 reactions and 27 genes.
The model assigns no subsystems; reactions are grouped by the KEGG pathway of their KEGG reaction, so a group may be only a fragment of its pathway. Arrows are two-way because the pipeline did not curate directions.

1. Magnesium-protoporphyrin IX chelatase, EC 6.6.1.1
   H2O + ATP + Mg(2+) + Protoporphyrin ⇌ 3 H(+) + ADP + phosphate + Mg-protoporphyrin  (intracellular)
   Genes: MTBMA_RS04625

2. porphobilinogen:(4-[2-carboxyethyl]-3-[carboxymethyl]pyrrol-2-yl)methyltransferase (hydrolysing), EC 2.5.1.61, 4.2.1.24, 4.3.1.8
   H2O + 4 porphobilinogen(1-) ⇌ 4 NH4(+) + preuroporphyrinogen(8-)  (intracellular)
   Genes: hemC

3. Hydroxymethylbilane hydro-lyase(cyclizing), EC 4.2.1.75
   H2O + uroporphyrinogen III(8-) ⇌ preuroporphyrinogen(8-)  (intracellular)
   Genes: MTBMA_RS03035

4. 5-aminolevulinate hydro-lyase (adding 5-aminolevulinate and cyclizing; porphobilinogen-forming), EC 4.2.1.24
   H(+) + 2 H2O + porphobilinogen(1-) ⇌ 2 5-aminolevulinate  (intracellular)
   Genes: hemB

5. (S)-4-Amino-5-oxopentanoate 4,5-aminomutase, EC 5.4.3.8
   5-aminolevulinate ⇌ (S)-4-amino-5-oxopentanoic acid zwitterion  (intracellular)
   Genes: hemL

6. L-glutamate-semialdehyde: NADP+ oxidoreductase(L-glutamyl-tRNA(Glu)-forming), EC 1.2.1.70
   H(+) + NADPH + L-glutamyl-tRNA(Glu) ⇌ (S)-4-amino-5-oxopentanoic acid zwitterion + NADP(+) + tRNA(Glu)  (intracellular)
   Genes: hemA

7. R05812, EC 1.3.1.54
   H(+) + cobalt-precorrin-6A + NADPH ⇌ NADP(+) + cobalt-dihydro-precorrin 6  (intracellular)
   Genes: cobK

8. R07774, EC 2.1.1.-
   CO(2) + S-adenosyl-L-homocysteine + cobalt-precorrin-7 ⇌ S-adenosyl-L-methionine + cobalt-dihydro-precorrin 6  (intracellular)
   Genes: MTBMA_RS00485

9. S-adenosyl-L-methionine:uroporphyrin-III C-methyltransferase, EC 2.1.1.107
   H(+) + 2 S-adenosyl-L-homocysteine + dihydrosirohydrochlorin ⇌ 2 S-adenosyl-L-methionine + uroporphyrinogen III(8-)  (intracellular)
   Genes: cobA

10. S-adenosyl-L-methionine:cobalt-factor-II C20-methyltransferase, EC 2.1.1.151
   H(+) + S-adenosyl-L-homocysteine + cobalt-factor III ⇌ S-adenosyl-L-methionine + cobalt-sirohydrochlorin  (intracellular)
   Genes: cobI

11. R05809, EC 2.1.1.131
   S-adenosyl-L-homocysteine + cobalt-precorrin 4 ⇌ S-adenosyl-L-methionine + cobalt-precorrin 3  (intracellular)
   Genes: cobJ

12. cobalt-precorrin-4 methyltransferase, EC 2.1.1.133
   H(+) + S-adenosyl-L-homocysteine + cobalt-precorrin 5 ⇌ S-adenosyl-L-methionine + cobalt-precorrin 4  (intracellular)
   Genes: cobM

13. S-adenosyl-L-methionine:precorrin-7 C15-methyltransferase (C-12-decarboxylating), EC 2.1.1.196
   H(+) + S-adenosyl-L-homocysteine + cobalt-precorrin-8X ⇌ S-adenosyl-L-methionine + cobalt-precorrin-7  (intracellular)
   Genes: cbiT

14. S-adenosyl-L-methionine:precorrin-4 C20-methyltransferase, EC 2.1.1.130
   H(+) + precorrin-3A(7-) + S-adenosyl-L-homocysteine ⇌ S-adenosyl-L-methionine + dihydrosirohydrochlorin  (intracellular)
   Genes: cobI

15. S-adenosyl-L-methionine:precorrin-3B C17-methyltransferase, EC 2.1.1.131
   2 H(+) + precorrin-4(8-) + S-adenosyl-L-homocysteine ⇌ precorrin-3B(7-) + S-adenosyl-L-methionine  (intracellular)
   Genes: cobJ

16. S-adenosyl-L-methionine:precorrin-4 C11 methyltransferase, EC 2.1.1.133
   H(+) + precorrin-5(8-) + S-adenosyl-L-homocysteine ⇌ precorrin-4(8-) + S-adenosyl-L-methionine  (intracellular)
   Genes: cobM

17. S-adenosyl-L-methionine:cobalt-precorrin-5B (C1)-methyltransferase, EC 2.1.1.195
   2 H(+) + S-adenosyl-L-homocysteine + cobalt-precorrin-6A ⇌ S-adenosyl-L-methionine + Cobalt-precorrin 5B  (intracellular)
   Genes: cbiD

18. cobalt-precorrin 5A acylhydrolase, EC 3.7.1.12
   H(+) + acetaldehyde + Cobalt-precorrin 5B ⇌ 2 H(+) + H2O + cobalt-precorrin 5  (intracellular)
   Genes: MTBMA_RS08770

19. S-Adenosyl-L-methionine:uroporphyrin-III C-methyltransferase, EC 1.3.1.76, 2.1.1.107
   H(+) + NADH(2-) + sirohydrochlorin ⇌ NAD(+) + dihydrosirohydrochlorin  (intracellular)
   Genes: MTBMA_RS06815

20. sirohydrochlorin cobalt-lyase, EC 4.99.1.3
   H(+) + cobalt-sirohydrochlorin ⇌ Co(2+) + sirohydrochlorin  (intracellular)
   Genes: cfbA

21. hydrogenobyrinic-acid-a,c-diamide:cobalt cobalt-ligase (ADP-forming), EC 6.6.1.2
   H2O + ATP + Co(2+) + hydrogenobyrinate a,c-diamide ⇌ 3 H(+) + ADP + phosphate + cob(II)yrinic acid a,c diamide(4-)  (intracellular)
   Genes: MTBMA_RS04425 or MTBMA_RS05165 or MTBMA_RS08565

22. cobyrinate:L-glutamine amido-ligase (ADP-forming), EC 6.3.5.11
   2 H(+) + 2 ADP + 2 L-glutamate + 2 phosphate + cob(II)yrinic acid a,c diamide(4-) ⇌ cob(II)yrinate(6-) + 2 H2O + 2 ATP + 2 L-glutamine zwitterion  (intracellular)
   Genes: cfbB

23. R05814, EC 5.4.1.2
   cob(II)yrinate(6-) ⇌ cobalt-precorrin-8X  (intracellular)
   Genes: MTBMA_RS03325

24. R05224, EC 6.3.5.9
   2 H2O + 2 ATP + 2 L-glutamine zwitterion + hydrogenobyrinate ⇌ 2 H(+) + 2 ADP + 2 L-glutamate + 2 phosphate + hydrogenobyrinate a,c-diamide  (intracellular)
   Genes: cfbB

25. L-glutamate:tRNA(Glu) ligase (AMP-forming), EC 6.1.1.17, 6.1.1.24
   ATP + L-glutamate + tRNA(Glu) ⇌ diphosphate(3-) + AMP + L-glutamyl-tRNA(Glu)  (intracellular)
   Genes: gltX

26. R05225, EC 6.3.5.10
   4 H(+) + 4 ADP + adenosylcobyrate + 4 L-glutamate + 4 phosphate ⇌ adenosylcob(III)yrinate a,c-diamide + 4 H2O + 4 ATP + 4 L-glutamine zwitterion  (intracellular)
   Genes: cobQ

27. S-Adenosyl-L-methionine:uroporphyrin-III C-methyltransferase, EC 4.99.1.4
   H(+) + 2 H(+) + siroheme ⇌ Fe(2+) + sirohydrochlorin  (intracellular)
   Genes: MTBMA_RS06815

28. Fe(II):oxygen oxidoreductase, EC 1.16.3.1
   4 H(+) + 4 Fe(2+) + dioxygen ⇌ 4 Fe(3+) + 2 H2O  (intracellular)
   Genes: MTBMA_RS02995

29. precorrin-6Y:NADP+ oxidoreductase, EC 1.3.1.54
   H(+) + H(+) + precorrin-6A + NADPH ⇌ NADP(+) + precorrin-6B  (intracellular)
   Genes: cobK

30. Precorrin 8X 11,12-methylmutase, EC 5.4.1.2
   H(+) + precorrin-8X(7-) ⇌ hydrogenobyrinate  (intracellular)
   Genes: MTBMA_RS03325

31. R05223, EC 2.7.8.26
   H(+) + GMP(3-) + adenosylcobalamin ⇌ adenosylcobinamide-GDP + alpha-ribazole  (intracellular)
   Genes: cobS

32. adenosylcobyric acid:(R)-1-aminopropan-2-ol ligase (ADP-forming), EC 6.3.1.10
   H(+) + adenosylcobinamide + ADP + phosphate ⇌ (2R)-2-hydroxypropylammonium + ATP + adenosylcobyrate  (intracellular)
   Genes: MTBMA_RS08775

33. adenosylcobyric acid:(R)-1-aminopropan-2-yl phosphate ligase, EC 6.3.1.10
   H(+) + ADP + adenosylcobinamide phosphate(1-) + phosphate ⇌ (R)-1-ammoniopropan-2-yl phosphate(1-) + ATP + adenosylcobyrate  (intracellular)
   Genes: MTBMA_RS08775

34. adenosylcobinamide amidohydrolase, EC 3.5.1.90
   H2O + adenosylcobinamide ⇌ (2R)-2-hydroxypropylammonium + adenosylcobyrate  (intracellular)
   Genes: MTBMA_RS08775

Subsystem: Porphyrin and chlorophyll metabolism